Benzoate degradation - Burkholderia mallei 2000031063
KEGG pathway bmai00362
Organism: Burkholderia mallei 2000031063 (Prokaryotes > Bacteria > Betaproteobacteria > Burkholderia)
Derived from the reference map by orthology, which does not show that the pathway is active here.
Class: Metabolism > Xenobiotics biodegradation and metabolism

Catechol ortho-cleavage, catechol => 3-oxoadipate (module M00568, complete in this genome):
Step 1: Catechol => cis,cis-Muconate. Catechol + Oxygen <=> cis,cis-Muconate (R00817, EC 1.13.11.1). Catalysed by catechol 1,2-dioxygenase: DM57_14385.
Step 2: cis,cis-Muconate <=> (S)-5-Oxo-2,5-dihydrofuran-2-acetate (R06989, EC 5.5.1.1). Catalysed by muconate cycloisomerase: DM57_14380.
Step 3: (S)-5-Oxo-2,5-dihydrofuran-2-acetate <=> 2-Oxo-2,3-dihydrofuran-5-acetate (R06990, EC 5.3.3.4). Catalysed by muconolactone D-isomerase: DM57_14390.
Step 4: 2-Oxo-2,3-dihydrofuran-5-acetate => 3-Oxoadipate. 2-Oxo-2,3-dihydrofuran-5-acetate + H2O <=> 3-Oxoadipate (R02991, EC 3.1.1.24). Catalysed by 3-oxoadipate enol-lactonase: DM57_05255.

Further reactions:
Cyclohexane-1-carboxylate => trans-4-Hydroxycyclohexanecarboxylate. Cyclohexane-1-carboxylate + 2 Reduced ferredoxin + Oxygen + 2 H+ <=> trans-4-Hydroxycyclohexanecarboxylate + 2 Oxidized ferredoxin + H2O (R13327, EC 1.14.15.40). Catalysed by 3-phenylpropionate/trans-cinnamate dioxygenase ferredoxin reductase component: DM57_10420; ferredoxin, 2Fe-2S: DM57_514.
2-Hydroxymuconate <=> gamma-Oxalocrotonate (R03966, EC 5.3.2.6). Catalysed by 4-oxalocrotonate tautomerase: DM57_13975.
3-Oxoadipate => 3-Oxoadipyl-CoA. Succinyl-CoA + 3-Oxoadipate <=> Succinate + 3-Oxoadipyl-CoA (R02990, EC 2.8.3.6). Catalysed by 3-oxoadipate CoA-transferase, alpha subunit: DM57_05240; 3-oxoadipate CoA-transferase, beta subunit: DM57_05245.
3-Oxoadipyl-CoA => Succinyl-CoA + Acetyl-CoA. Succinyl-CoA + Acetyl-CoA <=> CoA + 3-Oxoadipyl-CoA (R00829, EC 2.3.1.16, 2.3.1.174). Catalysed by acetyl-CoA acyltransferase: DM57_2235, DM57_271; 3-oxoadipyl-CoA thiolase: DM57_08430, DM57_12805.
3,4-Dihydroxybenzoate => 3-Carboxy-cis,cis-muconate. 3,4-Dihydroxybenzoate + Oxygen <=> 3-Carboxy-cis,cis-muconate (R01631, EC 1.13.11.3). Catalysed by protocatechuate 3,4-dioxygenase, alpha subunit: DM57_09175; protocatechuate 3,4-dioxygenase, beta subunit: DM57_09180.
3-Carboxy-cis,cis-muconate => 2-Carboxy-2,5-dihydro-5-oxofuran-2-acetate. 2-Carboxy-2,5-dihydro-5-oxofuran-2-acetate <=> 3-Carboxy-cis,cis-muconate (R03307, EC 5.5.1.2). Catalysed by 3-carboxy-cis,cis-muconate cycloisomerase: DM57_05250.
2-Carboxy-2,5-dihydro-5-oxofuran-2-acetate <=> 2-Oxo-2,3-dihydrofuran-5-acetate. 2-Carboxy-2,5-dihydro-5-oxofuran-2-acetate <=> 2-Oxo-2,3-dihydrofuran-5-acetate + CO2 (R03470, EC 4.1.1.44). Catalysed by 4-carboxymuconolactone decarboxylase: DM57_05260, DM57_10580, DM57_14600, DM57_3040.
4-Hydroxybenzoate <=> 3,4-Dihydroxybenzoate. 4-Hydroxybenzoate + Oxygen + NADPH + H+ <=> 3,4-Dihydroxybenzoate + NADP+ + H2O (R01298, EC 1.14.13.2). Catalysed by p-hydroxybenzoate 3-monooxygenase: DM57_05235.
Pimeloyl-CoA => 6-Carboxyhex-2-enoyl-CoA. Pimeloyl-CoA + NAD+ <=> 6-Carboxyhex-2-enoyl-CoA + NADH + H+ (R05311, EC 1.3.1.62). Catalysed by pimeloyl-CoA dehydrogenase large subunit: DM57_615; pimeloyl-CoA dehydrogenase small subunit: DM57_1887, DM57_614.
3-Hydroxypimeloyl-CoA => 3-Oxopimeloyl-CoA. 3-Hydroxypimeloyl-CoA + NAD+ <=> 3-Oxopimeloyl-CoA + NADH + H+ (R05305, EC 1.1.1.35). Catalysed by 3-hydroxyacyl-CoA dehydrogenase: DM57_1889, DM57_2234, DM57_273.
3-Oxopimeloyl-CoA => Glutaryl-CoA. 3-Oxopimeloyl-CoA + CoA <=> Glutaryl-CoA + Acetyl-CoA (R05586, EC 2.3.1.16). Catalysed by acetyl-CoA acyltransferase: DM57_2235, DM57_271.
Glutaryl-CoA => Crotonoyl-CoA. Glutaryl-CoA + Electron-transferring flavoprotein <=> Crotonoyl-CoA + Reduced electron-transferring flavoprotein + CO2 (R02488, EC 1.3.8.6). Catalysed by glutaryl-CoA dehydrogenase: DM57_852.
Crotonoyl-CoA => (S)-3-Hydroxybutanoyl-CoA. (S)-3-Hydroxybutanoyl-CoA <=> Crotonoyl-CoA + H2O (R03026, EC 4.2.1.17). Catalysed by enoyl-CoA hydratase: DM57_12795.
Acetoacetyl-CoA => Acetyl-CoA. 2 Acetyl-CoA <=> CoA + Acetoacetyl-CoA (R00238, EC 2.3.1.16, 2.3.1.9). Catalysed by acetyl-CoA C-acetyltransferase: DM57_2115, DM57_3086, DM57_3091; acetyl-CoA acyltransferase: DM57_2235, DM57_271.
Benzoate => (1R,6S)-1,6-Dihydroxycyclohexa-2,4-diene-1-carboxylate. Benzoate + NADH + H+ + Oxygen <=> (1R,6S)-1,6-Dihydroxycyclohexa-2,4-diene-1-carboxylate + NAD+ (R05621, EC 1.14.12.10). Catalysed by benzoate/toluate 1,2-dioxygenase subunit alpha: DM57_14440; benzoate/toluate 1,2-dioxygenase subunit beta: DM57_14445; benzoate/toluate 1,2-dioxygenase reductase component: DM57_14450.
(1R,6S)-1,6-Dihydroxycyclohexa-2,4-diene-1-carboxylate => Catechol. (1R,6S)-1,6-Dihydroxycyclohexa-2,4-diene-1-carboxylate + NAD+ <=> Catechol + NADH + CO2 + H+ (R00813, EC 1.3.1.25). Catalysed by dihydroxycyclohexadiene carboxylate dehydrogenase: benD (DM57_14455).
Benzoate => (1R,6S)-1,6-Dihydroxycyclohexa-2,4-diene-1-carboxylate. Benzoate + NADPH + H+ + Oxygen <=> (1R,6S)-1,6-Dihydroxycyclohexa-2,4-diene-1-carboxylate + NADP+ (R05622, EC 1.14.12.10). Catalysed by benzoate/toluate 1,2-dioxygenase subunit alpha: DM57_14440; benzoate/toluate 1,2-dioxygenase subunit beta: DM57_14445; benzoate/toluate 1,2-dioxygenase reductase component: DM57_14450.

Modules complete in this genome:
Benzoate degradation, benzoate => catechol / methylbenzoate => methylcatechol (M00551)
Catechol ortho-cleavage, catechol => 3-oxoadipate (M00568)
